Cholesterol metabolism in Enterococcus faecium H17575
Subsystem of AGORA2 Enterococcus faecium H17575, a genome-scale metabolic model of Enterococcus faecium H17575, version 2.01. It holds 4 reactions and 4 genes.

1. Dimethylallyltranstransferase, EC 2.5.1.1
   Dimethylallyl diphosphate + Isopentenyl diphosphate -> Geranyl diphosphate + Diphosphate  (cytosol)
   Genes: unknown gene and SIA_RS11355 and unknown genes
   Rhea 22411; KEGG R01658; MetaNetX MNXR97512

2. Geranyltranstransferase, EC 2.5.1.10
   Geranyl diphosphate + Isopentenyl diphosphate -> Farnesyl diphosphate + Diphosphate  (cytosol)
   Genes: SIA_RS11355 and unknown genes
   Rhea 19364; KEGG R02003; MetaNetX MNXR99634

3. Farnesyltranstransferase, EC 2.5.1.29
   Farnesyl diphosphate + Isopentenyl diphosphate -> 2-trans,6-trans,10-trans-geranylgeranyl diphosphate(3-) + Diphosphate  (cytosol)
   Genes: SIA_RS06805 or SIA_RS06800
   MetaNetX MNXR55435

4. Farnesyltranstransferase (Trans, Trans, Cis-Geranylgeranyl Diphosphate-Generating), EC 2.5.1.-
   Farnesyl diphosphate + Isopentenyl diphosphate -> Diphosphate + trans,trans,cis-Geranylgeranyl diphosphate  (cytosol)
   Genes: SIA_RS07760
   MetaNetX MNXR99666

Genes: SIA_RS11355, SIA_RS06805, SIA_RS06800, SIA_RS07760